MAG1 (Sahak212/metabolic_models): L-methionine biosynthesis I
Organism: an organism or community that the file does not name
3 reactions and 1 gene.

reaction | equation | compartment | EC | gene rule | PMID
rxn00693_c0: 5-Methyltetrahydrofolate:L-homocysteine S-methyltransferase | Homocysteine + 5-Methyltetrahydrofolate -> L-Methionine + Tetrahydrofolate | cytosol | 2.1.1.13 | gnl_Prokka_MAG1_2_398225_397356 | -
rxn03052_c0: 5-Methyltetrahydropteroyltri-L-glutamate:L-homocysteine S-methyltransferase | Homocysteine + 5-Methyltetrahydropteroyltri-L-glutamate -> L-Methionine + Tetrahydropteroyltri-L-glutamate | cytosol | 2.1.1.14 | gnl_Prokka_MAG1_2_398225_397356 | -
rxn16206_c0: 5-methyltetrahydropteroyltri-L-glutamate:L-selenohomocysteine Se-methyltransferase | 5-Methyltetrahydropteroyltri-L-glutamate + Selenohomocysteine <-> Tetrahydropteroyltri-L-glutamate + Selenomethionine | cytosol | 2.1.1.13 | gnl_Prokka_MAG1_2_398225_397356 | -